DP (cumbof/muODE): formaldehyde assimilation II (assimilatory RuMP Cycle)
Organism: an organism or community that the file does not name
29 reactions and 3 genes.

1. ATP:D-fructose-6-phosphate 1-phosphotransferase (rxn00545_c0), EC 2.7.1.11
   ATP + D-fructose-6-phosphate → H+ + ADP + D-fructose-1,6-bisphosphate  (cytosol)
   Genes: DS996354_1_58

2. D-fructose-1,6-bisphosphate D-glyceraldehyde-3-phosphate-lyase (glycerone-phosphate-forming) (rxn00786_c0), EC 4.1.2.13
   D-fructose-1,6-bisphosphate ⇌ Glycerone-phosphate + Glyceraldehyde3-phosphate  (cytosol)
   Genes: DS996359_1_85

3. Sedoheptulose 1,7-bisphosphate D-glyceraldehyde-3-phosphate-lyase (rxn01334_c0), EC 4.1.2.13
   Sedoheptulose 1,7-bisphosphate ⇌ Glycerone-phosphate + D-Erythrose4-phosphate  (cytosol)
   Genes: DS996359_1_85

4. D-Fructose 1-phosphate D-glyceraldehyde-3-phosphate-lyase (rxn01870_c0), EC 4.1.2.13
   D-fructose-1-phosphate ⇌ Glycerone-phosphate + D-Glyceraldehyde  (cytosol)
   Genes: DS996359_1_85

5. beta-D-fructose-1,6-bisphosphate D-glyceraldehyde-3-phosphate-lyase (glycerone-phosphate-forming) (rxn15116_c0), EC 4.1.2.13
   1,6-di-O-phosphonato-beta-D-fructofuranose ⇌ Glycerone-phosphate + Glyceraldehyde3-phosphate  (cytosol)
   Genes: DS996359_1_85

6. D-Fructose 6-phosphate:D-glyceraldehyde-3-phosphate glycolaldehyde transferase (rxn00785_c0), EC 2.2.1.1
   D-fructose-6-phosphate + Glyceraldehyde3-phosphate ⇌ D-Xylulose5-phosphate + D-Erythrose4-phosphate  (cytosol)
   Genes: DS996359_1_610

7. Sedoheptulose-7-phosphate:D-glyceraldehyde-3-phosphate glycolaldehyde transferase (rxn01200_c0), EC 2.2.1.1
   Glyceraldehyde3-phosphate + Sedoheptulose7-phosphate ⇌ ribose-5-phosphate + D-Xylulose5-phosphate  (cytosol)
   Genes: DS996359_1_610

8. sedoheptulose-7-phosphate:D-glyceraldehyde-3-phosphate glycolaldehydetransferase (rxn04443_c0), EC 2.2.1.1
   ribose-5-phosphate + Aminofructose 6-phosphate ⇌ Sedoheptulose7-phosphate + Iminoerythrose 4-phosphate  (cytosol)
   Genes: DS996359_1_610

9. ATP:Sedoheptulose 7-phosphate 1-phosphotransferase (rxn01343_c0), EC 2.7.1.11
   ATP + Sedoheptulose7-phosphate → H+ + ADP + Sedoheptulose 1,7-bisphosphate  (cytosol)
   Genes: DS996354_1_58

10. CTP:Sedoheptulose 7-phosphate 1-phosphotransferase (rxn01346_c0), EC 2.7.1.11
   CTP + Sedoheptulose7-phosphate → H+ + CDP + Sedoheptulose 1,7-bisphosphate  (cytosol)
   Genes: DS996354_1_58

11. UTP:Sedoheptulose 7-phosphate 1-phosphotransferase (rxn01347_c0), EC 2.7.1.11
   UTP + Sedoheptulose7-phosphate → H+ + UDP + Sedoheptulose 1,7-bisphosphate  (cytosol)
   Genes: DS996354_1_58

12. ITP:Sedoheptulose 7-phosphate 1-phosphotransferase (rxn01348_c0), EC 2.7.1.11
   ITP + Sedoheptulose7-phosphate → H+ + IDP + Sedoheptulose 1,7-bisphosphate  (cytosol)
   Genes: DS996354_1_58

13. D-Sedoheptulose-7-phosphate:thiamin diphosphate glycolaldehydetransferase (rxn04678_c0), EC 2.2.1.1
   TPP + Sedoheptulose7-phosphate ⇌ ribose-5-phosphate + 2-(1,2-Dihydroxyethyl)-TPP  (cytosol)
   Genes: DS996359_1_610

14. D-xylulose-5-phosphate:thiamin diphosphate glycolaldehydetransferase (rxn04676_c0), EC 2.2.1.1
   TPP + D-Xylulose5-phosphate ⇌ Glyceraldehyde3-phosphate + 2-(1,2-Dihydroxyethyl)-TPP  (cytosol)
   Genes: DS996359_1_610

15. Sedoheptulose-7-phosphate:D-glyceraldehyde-3-phosphate glycolaldehyde transferase (rxn15228_c0), EC 2.2.1.1
   Glyceraldehyde3-phosphate + Sedoheptulose7-phosphate ⇌ D-Xylulose5-phosphate + alpha-D-Ribose 5-phosphate  (cytosol)
   Genes: DS996359_1_610

16. beta-D-Fructose 6-phosphate:D-glyceraldehyde-3-phosphate glycolaldehyde transferase (rxn15271_c0), EC 2.2.1.1
   Glyceraldehyde3-phosphate + 6-O-phosphonato-beta-D-fructofuranose ⇌ D-Xylulose5-phosphate + D-Erythrose4-phosphate  (cytosol)
   Genes: DS996359_1_610

17. sedoheptulose-7-phosphate:D-glyceraldehyde-3-phosphate glycolaldehydetransferase (rxn15630_c0), EC 2.2.1.1
   Aminofructose 6-phosphate + alpha-D-Ribose 5-phosphate ⇌ Sedoheptulose7-phosphate + Iminoerythrose 4-phosphate  (cytosol)
   Genes: DS996359_1_610

18. D-Sedoheptulose-7-phosphate:thiamin diphosphate glycolaldehydetransferase (rxn15640_c0), EC 2.2.1.1
   TPP + Sedoheptulose7-phosphate ⇌ 2-(1,2-Dihydroxyethyl)-TPP + alpha-D-Ribose 5-phosphate  (cytosol)
   Genes: DS996359_1_610

19. CTP:D-fructose-6-phosphate 1-phosphotransferase (rxn00554_c0), EC 2.7.1.11
   CTP + D-fructose-6-phosphate → H+ + CDP + D-fructose-1,6-bisphosphate  (cytosol)
   Genes: DS996354_1_58

20. UTP:D-fructose-6-phosphate 1-phosphotransferase (rxn00556_c0), EC 2.7.1.11
   UTP + D-fructose-6-phosphate → H+ + UDP + D-fructose-1,6-bisphosphate  (cytosol)
   Genes: DS996354_1_58

21. ITP:D-fructose-6-phosphate 1-phosphotransferase (rxn00557_c0), EC 2.7.1.11
   ITP + D-fructose-6-phosphate → H+ + IDP + D-fructose-1,6-bisphosphate  (cytosol)
   Genes: DS996354_1_58

22. ATP:D-tagatose-6-phosphate 1-phosphotransferase (rxn02314_c0), EC 2.7.1.11
   ATP + D-Tagatose 6-phosphate → H+ + ADP + D-Tagatose 1,6-biphosphate  (cytosol)
   Genes: DS996354_1_58

23. CTP:D-Tagatose 6-phosphate 1-phosphotransferase (rxn02315_c0), EC 2.7.1.11
   CTP + D-Tagatose 6-phosphate → H+ + CDP + D-Tagatose 1,6-biphosphate  (cytosol)
   Genes: DS996354_1_58

24. UTP:D-Tagatose 6-phosphate 1-phosphotransferase (rxn02316_c0), EC 2.7.1.11
   UTP + D-Tagatose 6-phosphate → H+ + UDP + D-Tagatose 1,6-biphosphate  (cytosol)
   Genes: DS996354_1_58

25. ITP:D-Tagatose 6-phosphate 1-phosphotransferase (rxn02317_c0), EC 2.7.1.11
   ITP + D-Tagatose 6-phosphate → H+ + IDP + D-Tagatose 1,6-biphosphate  (cytosol)
   Genes: DS996354_1_58

26. CTP:D-fructose-6-phosphate 1-phosphotransferase (rxn15063_c0), EC 2.7.1.11
   CTP + 6-O-phosphonato-beta-D-fructofuranose → H+ + CDP + 1,6-di-O-phosphonato-beta-D-fructofuranose  (cytosol)
   Genes: DS996354_1_58

27. UTP:D-fructose-6-phosphate 1-phosphotransferase (rxn15065_c0), EC 2.7.1.11
   UTP + 6-O-phosphonato-beta-D-fructofuranose → H+ + UDP + 1,6-di-O-phosphonato-beta-D-fructofuranose  (cytosol)
   Genes: DS996354_1_58

28. ITP:D-fructose-6-phosphate 1-phosphotransferase (rxn15066_c0), EC 2.7.1.11
   ITP + 6-O-phosphonato-beta-D-fructofuranose → H+ + IDP + 1,6-di-O-phosphonato-beta-D-fructofuranose  (cytosol)
   Genes: DS996354_1_58

29. ATP:D-fructose-6-phosphate 1-phosphotransferase (rxn15493_c0), EC 2.7.1.11
   ATP + 6-O-phosphonato-beta-D-fructofuranose → H+ + ADP + 1,6-di-O-phosphonato-beta-D-fructofuranose  (cytosol)
   Genes: DS996354_1_58